A KEGG organism pathway
Organism: Pseudoalteromonas translucida TAC125 (Prokaryotes > Bacteria > other Gammaproteobacteria > Pseudoalteromonas)
Genes are placed on KEGG's reference pathway by orthology. The organism may not use every step.

Reaction sequence 1
1. 3-Phospho-D-glycerate => 3-Phosphonooxypyruvate. 3-Phospho-D-glycerate + NAD+ <=> 3-Phosphonooxypyruvate + NADH + H+ (R01513, EC 1.1.1.95). Catalysed by D-3-phosphoglycerate dehydrogenase / 2-oxoglutarate reductase: serA (PSHAa0666).
2. 3-Phosphonooxypyruvate => O-Phospho-L-serine. O-Phospho-L-serine + 2-Oxoglutarate <=> 3-Phosphonooxypyruvate + L-Glutamate (R04173, EC 2.6.1.52). Catalysed by phosphoserine aminotransferase: serC (PSHAa1422).
3. O-Phospho-L-serine => L-Serine. O-Phospho-L-serine + H2O <=> L-Serine + Orthophosphate (R00582, EC 3.1.3.3). Catalysed by phosphoserine phosphatase: serB (PSHAa0661).

Reaction sequence 2 (genes listed for only part of it)
1. Glycine => L-Serine. 5,10-Methylenetetrahydrofolate + Glycine + H2O <=> Tetrahydrofolate + L-Serine (R00945, EC 2.1.2.1). Catalysed by glycine hydroxymethyltransferase: glyA (PSHAa2376).
2. L-Serine => Hydroxypyruvate. Reaction R00588. No gene is listed for this step.
3. Hydroxypyruvate => D-Glycerate. D-Glycerate + NAD+ <=> Hydroxypyruvate + NADH + H+ (R01388, EC 1.1.1.29). Catalysed by glycerate dehydrogenase: PSHAa2619.
4. D-Glycerate => 2-Phospho-D-glycerate. Reaction R08572. No gene is listed for this step.
5. 2-Phospho-D-glycerate <=> Phosphoenolpyruvate. 2-Phospho-D-glycerate <=> Phosphoenolpyruvate + H2O (R00658, EC 4.2.1.11). Catalysed by enolase 1/2/3: eno (PSHAa0742).
6. Phosphoenolpyruvate => Oxaloacetate. Orthophosphate + Oxaloacetate <=> H2O + Phosphoenolpyruvate + CO2 (R00345, EC 4.1.1.31). Catalysed by phosphoenolpyruvate carboxylase: ppc (PSHAb0314).
7. Oxaloacetate => (S)-Malate. (S)-Malate + NAD+ <=> Oxaloacetate + NADH + H+ (R00342, EC 1.1.1.37). Catalysed by malate dehydrogenase: mdh (PSHAa2658).
8. (S)-Malate => L-Malyl-CoA. Reaction R01256. No gene is listed for this step.
9. L-Malyl-CoA => Glyoxylate. Reaction R00473. No gene is listed for this step.
10. Glyoxylate => Glycine. Reaction R00588. No gene is listed for this step.

Reaction sequence 3 (genes listed for only part of it)
1. Formaldehyde => Glycerone. Reaction R01440. No gene is listed for this step.
2. Glycerone => Glycerone phosphate. Reaction R01011. No gene is listed for this step.
3. Glycerone phosphate <=> D-Fructose 1,6-bisphosphate. D-Fructose 1,6-bisphosphate <=> Glycerone phosphate + D-Glyceraldehyde 3-phosphate (R01068, EC 4.1.2.13). Catalysed by fructose-bisphosphate aldolase, class I: PSHAb0548; fructose-bisphosphate aldolase, class II: fbaA (PSHAa0596), fbaA (PSHAa1743), fbaA (PSHAa1093).
4. D-Fructose 1,6-bisphosphate => D-Fructose 6-phosphate. D-Fructose 1,6-bisphosphate + H2O <=> D-Fructose 6-phosphate + Orthophosphate (R00762, EC 3.1.3.11). Catalysed by fructose-1,6-bisphosphatase I: fbp (PSHAa0463), PSHAa1742, PSHAb0549.

Further reactions
* Acetate <=> Acetyl-CoA. ATP + Acetate + CoA <=> AMP + Diphosphate + Acetyl-CoA (R00235, EC 6.2.1.1). Catalysed by acetyl-CoA synthetase: acs (PSHAa0698).
* (2R)-3-Sulfolactate => 3-Sulfopyruvate. (2R)-3-Sulfolactate + NAD+ <=> 3-Sulfopyruvate + NADH + H+ (R07136, EC 1.1.1.37). Catalysed by malate dehydrogenase: mdh.
* L-Serine => 5,10-Methylenetetrahydromethanopterin. L-Serine + 5,6,7,8-Tetrahydromethanopterin <=> 5,10-Methylenetetrahydromethanopterin + Glycine + H2O (R09099, EC 2.1.2.1). Catalysed by glycine hydroxymethyltransferase: glyA.
* 2-Phospho-D-glycerate <=> 3-Phospho-D-glycerate (R01518, EC 5.4.2.12). Catalysed by 2,3-bisphosphoglycerate-independent phosphoglycerate mutase: gpmM (PSHAa0366).
* Pyruvate => Phosphoenolpyruvate. ATP + Pyruvate + H2O <=> AMP + Phosphoenolpyruvate + Orthophosphate (R00199, EC 2.7.9.2). Catalysed by pyruvate, water dikinase: ppsA (PSHAb0557).
* S-(Hydroxymethyl)glutathione => S-Formylglutathione. S-(Hydroxymethyl)glutathione + NAD+ <=> S-Formylglutathione + NADH + H+ (R06983, EC 1.1.1.284). Catalysed by S-(hydroxymethyl)glutathione dehydrogenase / alcohol dehydrogenase: adhC (PSHAa2213), adhC (PSHAa1386).
* S-Formylglutathione => Formate. S-Formylglutathione + H2O <=> Formate + Glutathione (R00527, EC 3.1.2.12). Catalysed by S-formylglutathione hydrolase: PSHAa1385.
* Trimethylamine => Trimethylamine N-oxide. Trimethylamine + NADPH + H+ + Oxygen <=> Trimethylamine N-oxide + NADP+ + H2O (R05623, EC 1.14.13.148). Catalysed by trimethylamine monooxygenase: PSHAa1699.

The pathway described above: Methane metabolism - Pseudoalteromonas translucida TAC125
KEGG pathway pha00680
Class: Metabolism > Energy metabolism

Methane is metabolized principally by methanotrophs and methanogens in the global carbon cycle. Methanotrophs consume methane as the only source of carbon, while methanogens produce methane as a metabolic byproduct. Methylotrophs, which are microorganisms that can obtain energy for growth by oxidizing one-carbon compounds, such as methanol and methane, are situated between methanotrophs and methanogens. Methanogens can obtain energy for growth by converting a limited number of substrates to methane under anaerobic conditions. Three types of methanogenic pathways are known: CO2 to methane, methanol to methane, and acetate to methane. Methanogens use 2-mercaptoethanesulfonate (CoM; coenzyme M) as the terminal methyl carrier in methanogenesis and have four enzymes for CoM biosynthesis. Coenzyme B-Coenzyme M heterodisulfide reductase (Hdr), requiring for the final reaction steps of methanogenic pathway, is divided into two types: cytoplasmic HdrABC in most methanogens and membrane-bound HdrED in Methanosarcina species. In methanotrophs and methyltrophs methane is oxidized to form formaldehyde, which is at the diverging point for further oxidation to CO2 for energy source and assimilation for biosynthesis. There are three pathways that convert formaldehyde to C2 or C3 compounds: serine pathway, ribulose monophosphate pathway, and xylulose monophosphate pathway. The first two pathways are found in prokaryotes and the third is found in yeast. As a special case of methylotrophs, various amines can be used as carbon sources in trimethylamine metabolism.

Modules complete in this genome
* Serine biosynthesis, glycerate-3P => serine (M00020)
